AGORA 1.03 Pseudobutyrivibrio ruminis AD2017: Butanoate metabolism
Organism: Pseudobutyrivibrio ruminis AD2017
6 reactions and 2 genes.

1. acyl-CoA dehydrogenase (butanoyl-CoA)
   crotonoyl-CoA(4-) + H+ + NADH -> Butanoyl-CoA + NAD+  (cytosol)
   Genes: g.208698.CDS.945

2. Butyryl-CoA:acetate CoA-transferase
   acetate + Butanoyl-CoA -> Acetyl-CoA + butyrate  (cytosol)

3. Conversion of crotonoyl-CoA to butyryl-CoA by Bcd-Etf complex
   crotonoyl-CoA(4-) + Oxidized ferredoxin + 2 H+ + 2 NADH <-> Butanoyl-CoA + Reduced ferredoxin + 2 NAD+  (cytosol)

4. Ferredoxin:NAD oxidoreductase, generating a proton motive force
   Reduced ferredoxin [cytosol] + NAD+ [cytosol] <-> Oxidized ferredoxin [cytosol] + H+ [extracellular space] + NADH [cytosol]

5. acetoacetyl-CoA reductase reversible
   Acetoacetyl-CoA + H+ + NADPH -> (S)-3-hydroxybutanoyl-CoA(4-) + NADP+  (cytosol)
   Genes: g.208698.CDS.1071 or g.208698.CDS.1071

6. (S)-3-Hydroxybutanoyl-coa[c] 3-epimerase
   (S)-3-hydroxybutanoyl-CoA(4-) <-> (R)-3-hydroxybutanoyl-CoA(4-)  (cytosol)